Glycine, serine, alanine, and threonine metabolism in Acinetobacter baumannii AB TG2018
Subsystem of AGORA2 Acinetobacter baumannii AB TG2018, a genome-scale metabolic model of Acinetobacter baumannii AB TG2018, version 2.01. It holds 22 reactions and 27 genes.

- ammonioacetone + H2O + O2 → Hydrogen peroxide + methylglyoxal + Ammonium in the cytosol. Aminoacetone:Oxygen Oxidoreductase (Deaminating) (Flavin-Containing) (EC 1.4.3.21, 1.4.3.4, 1.4.3.6), encoded by B771_RS0109675.
- L-aspartate + ATP → 4-Phospho-L-aspartate + ADP in the cytosol. aspartate kinase, irreversible, encoded by 1221274.3.204.peg.
- L-Aspartate 4-semialdehyde + NADP+ + phosphate ⇌ 4-Phospho-L-aspartate + H+ + NADPH in the cytosol. aspartate-semialdehyde dehydrogenase (EC 1.2.1.11), encoded by 1221274.3.1314_2.peg.
- Choline + NAD+ → betaine aldehyde + H+ + NADH in the cytosol. choline dehydrogenase (EC 1.1.1.-, 1.1.1.1), encoded by B771_RS0109935.
- betaine aldehyde + H2O + NAD+ → glycine betaine + 2 H+ + NADH in the cytosol. betaine-aldehyde dehydrogenase (EC 1.2.1.8), encoded by B771_RS0109930.
- betaine aldehyde + H2O + NADP+ → glycine betaine + 2 H+ + NADPH in the cytosol. betaine-aldehyde dehydrogenase (EC 1.2.1.8), encoded by B771_RS0109930.
- O2 + D-proline → 1-pyrroline-2-carboxylate + Hydrogen peroxide + H+ in the cytosol. pro-D[c]:oxygen oxidoreductase (deaminating) (EC 1.4.3.3), encoded by B771_RS0102300.
- H+ + 3-hydroxypyruvate + NADH ⇌ D-glycerate + NAD+ in the cytosol. glycerate dehydrogenase (EC 1.1.1.29), encoded by B771_RS0104690.
- H+ + 3-hydroxypyruvate + NADPH ⇌ D-glycerate + NADP+ in the cytosol. Glycerate dehydrogenase (NADP) (EC 1.1.1.79, 1.1.1.81), encoded by B771_RS0104690.
- L-homoserine + NAD+ ⇌ L-Aspartate 4-semialdehyde + H+ + NADH in the cytosol. homoserine dehydrogenase (NADH) (EC 1.1.1.3), encoded by 1221274.3.1553.peg or 1221274.3.2329.peg.
- L-homoserine + NADP+ ⇌ L-Aspartate 4-semialdehyde + H+ + NADPH in the cytosol. homoserine dehydrogenase (NADPH) (EC 1.1.1.3), encoded by 1221274.3.1553.peg or 1221274.3.2329.peg.
- ATP + L-homoserine → ADP + H+ + O-phosphonato-L-homoserine(2-) in the cytosol. homoserine kinase (EC 2.7.1.39), encoded by 1221274.3.3646_6.peg.
- H2O + O-phosphonato-L-homoserine(2-) → phosphate + L-threonine in the cytosol. Threonine Synthase (EC 4.2.3.1), encoded by 1221274.3.1552.peg.
- L-threonine → 2-Oxobutanoate + Ammonium in the cytosol. L-Threonine Deaminase (EC 4.3.1.19), encoded by 1221274.3.1218_2.peg or 1221274.3.1771_3.peg or 1221274.3.293_2.peg.
- 3-Phospho-D-glycerate + NAD+ ⇌ 3-phosphonatooxypyruvate(3-) + H+ + NADH in the cytosol. 3-Phospho-D-glycerateNAD+ 2-oxidoreductase (EC 1.1.1.95), encoded by B771_RS0119425.
- 3-phosphonatooxypyruvate(3-) + L-glutamate → 2-Oxoglutarate + O-Phospho-L-serine in the cytosol. Phosphoserine Transaminase (EC 2.6.1.52), encoded by 1221274.3.1986_2.peg.
- H2O + O-Phospho-L-serine → phosphate + L-serine in the cytosol. Phosphoserine Phosphatase (L-Serine) (EC 3.1.3.3), encoded by 1221274.3.1091_4.peg or 1221274.3.1132_4.peg or 1221274.3.1235_4.peg or 1221274.3.3505_4.peg or 1221274.3.749_4.peg.
- L-serine + 5,6,7,8-Tetrahydrofolate ⇌ Glycine + H2O + 5,10-Methylenetetrahydrofolate in the cytosol. Glycine Hydroxymethyltransferase, Reversible (EC 2.1.2.1), encoded by 1221274.3.564.peg.
- Glycine + H+ + Lipoylprotein → S-Aminomethyldihydrolipoylprotein + CO2 in the cytosol. glycine-cleavage complex (EC 1.4.4.2), encoded by B771_RS0116005 or B771_RS0119495.
- S-Aminomethyldihydrolipoylprotein + 5,6,7,8-Tetrahydrofolate → Dihydrolipolprotein + 5,10-Methylenetetrahydrofolate + Ammonium in the cytosol. glycine cleavage complex (EC 2.1.2.10), encoded by unknown gene and B771_RS0114365.
- Dihydrolipolprotein + NAD+ → H+ + Lipoylprotein + NADH in the cytosol. glycine-cleavage complex (EC 1.8.1.4), encoded by B771_RS0101315 or (B771_RS0114365 and (B771_RS0116005 or B771_RS0119495)) or unknown genes and B771_RS0114365).
- D-serine → Ammonium + Pyruvate in the cytosol. d_Serine deaminase (EC 4.3.1.18), encoded by B771_RS0104080.